superpathway of C28 brassinosteroid biosynthesis in Arabidopsis thaliana
Subsystem of ARA (lmarmiesse/TIMViz), a genome-scale metabolic model of Arabidopsis thaliana. It holds 38 reactions and 11 genes.

reaction | equation | compartment | EC | gene rule | PMID
RXN_709: RXN-709 | campesterol → campest-4-en-3β-ol | cytosol | 5.3.3.1 | unknown genes | -
RXN_710: RXN-710 | NAD+ + campest-4-en-3β-ol → H+ + NADH + campest-4-en-3-one | cytosol | - | unknown genes | -
RXN_4231: RXN-4231 | H+ + oxygen + NADPH + campest-4-en-3-one → (22α)-hydroxy-campest-4-en-3-one + H2O + NADP+ | cytosol | - | CYP724A1 or DWF4 | -
RXN_4229: RXN-4229 | H+ + (22α)-hydroxy-campest-4-en-3-one + NADPH → (22S,24R)-22-hydroxy-5α-ergostan-3-one + NADP+ | cytosol | - | DET2 | -
RXN_4228: RXN-4228 | 2 H+ + (22S,24R)-22-hydroxy-5α-ergostan-3-one → 6-deoxocathasterone | cytosol | - | - | -
RXN_774: RXN-774 | 2 H+ + 6-deoxocathasterone + oxygen → H2O + 6-deoxoteasterone | cytosol | - | CPD or CPD | -
RXN_775: RXN-775 | 6-deoxoteasterone → 2 H+ + 3-dehydro-6-deoxoteasterone | cytosol | - | - | -
RXN_776: RXN-776 | 2 H+ + 3-dehydro-6-deoxoteasterone → 6-deoxotyphasterol | cytosol | - | - | -
RXN_4241: RXN-4241 | oxygen + 6-deoxotyphasterol → H2O + typhasterol | cytosol | - | GQT-1662 or GQT-1661 or BR6OX2 or BR6OX1 | -
RXN_719: RXN-719 | oxygen + A(H2) + typhasterol → H2O + castasterone + an oxidized electron carrier | cytosol | - | ROT3 or CYP90D1 | -
RXN_720: RXN-720 | H+ + castasterone + oxygen + NADPH → H2O + brassinolide + NADP+ | cytosol | - | GQT-1662 or GQT-1661 or BR6OX1 or BR6OX2 | -
RXN_11536: RXN-11536 | H+ + oxygen + 6-deoxoteasterone + NADP+ → H2O + NADPH + teasterone | cytosol | - | GQT-1662 or GQT-1661 or BR6OX2 or BR6OX1 | -
RXN_717: RXN-717 | teasterone → 2 H+ + 3-dehydroteasterone | cytosol | - | - | -
RXN_718: RXN-718 | 2 H+ + 3-dehydroteasterone → typhasterol | cytosol | - | - | -
RXN_11538: RXN-11538 | H+ + oxygen + NADPH + typhasterol → H2O + 7-oxatyphasterol + NADP+ | cytosol | - | (BR6OX2) or (BR6OX1) or (BR6OX1) or (BR6OX1) | -
RXN_4225: RXN-4225 | H+ + NADPH + oxygen + campesterol → H2O + (22α)-hydroxy-campesterol + NADP+ | cytosol | - | CYP724A1 or DWF4 | -
RXN_4226: RXN-4226 | (22α)-hydroxy-campesterol → 2 H+ + (22α)-hydroxy-campest-4-en-3-one | cytosol | - | SAX1 | -
RXN_11530: RXN-11530 | H+ + (22α)-hydroxy-campest-4-en-3-one + oxygen + NADPH → H2O + (22R,23R)-22,23-dihydroxy-campest-4-en-3-one + NADP+ | cytosol | - | CYP90D1 or ROT3 | -
RXN_11534: RXN-11534 | 2 H+ + (22R,23R)-22,23-dihydroxy-campest-4-en-3-one → 3-dehydro-6-deoxoteasterone | cytosol | - | - | -
RXN_11535: RXN-11535 | NADPH + oxygen + 3-dehydro-6-deoxoteasterone → H+ + H2O + 3-dehydroteasterone + NADP+ | cytosol | - | GQT-1662 or GQT-1661 or BR6OX2 or BR6OX1 | -
RXN_4230: RXN-4230 | H+ + NADPH + oxygen + (5α)-campestan-3-one → H2O + (22S,24R)-22-hydroxy-5α-ergostan-3-one + NADP+ | cytosol | - | CYP724A1 or DWF4 | -
RXN_11101: RXN-11101 | H+ + (22S,24R)-22-hydroxy-5α-ergostan-3-one + NADPH + oxygen → H2O + 3-dehydro-6-deoxoteasterone + NADP+ | cytosol | 1.14.13.112 | CYP90D1 or ROT3 | -
RXN_11532: RXN-11532 | 2 H+ + (22S,24R)-22-hydroxy-5α-ergostan-3-one → 3-epi-6-deoxocathasterone | cytosol | - | - | -
RXN_11531: RXN-11531 | H+ + NADPH + oxygen + 3-epi-6-deoxocathasterone → H2O + 6-deoxotyphasterol + NADP+ | cytosol | - | CYP90D1 or ROT3 | -
RXN_777: RXN-777 | 2 H+ + oxygen + 6-deoxotyphasterol → H2O + 6-deoxocastasterone | cytosol | - | ROT3 or CYP90D1 | -
RXN_778: RXN-778 | 2 H+ + oxygen + 6-deoxocastasterone → H2O + 6α-hydroxy-castasterone | cytosol | - | GQT-1662 or GQT-1661 or BR6OX2 or BR6OX1 | -
RXN_779: RXN-779 | 6α-hydroxy-castasterone → 2 H+ + castasterone | cytosol | - | GQT-1662 or GQT-1661 or BR6OX2 or BR6OX1 | -
RXN_715: RXN-715 | H+ + 6-oxocampestanol + NADPH + oxygen → H2O + cathasterone + NADP+ | cytosol | - | DWF4 | -
RXN_716: RXN-716 | oxygen + A(H2) + cathasterone → H2O + teasterone + an oxidized electron carrier | cytosol | - | CPD | -
RXN_11537: RXN-11537 | H+ + oxygen + NADPH + teasterone → H2O + 7-oxateasterone + NADP+ | cytosol | - | (BR6OX2) or (BR6OX1) or (BR6OX1) or (BR6OX1) | -
RXN_11539: RXN-11539 | 7-oxateasterone → 7-oxatyphasterol | cytosol | - | - | -
RXN_712: RXN-712 | 2 H+ + (5α)-campestan-3-one → campestanol | cytosol | - | - | -
RXN_713: RXN-713 | campestanol + oxygen + A(H2) → H2O + (6α)-hydroxycampestanol + an oxidized electron carrier | cytosol | - | - | -
RXN_714: RXN-714 | (6α)-hydroxycampestanol → 6-oxocampestanol + 2 H+ | cytosol | - | - | -
RXN_711: RXN-711 | H+ + NADPH + campest-4-en-3-one → (5α)-campestan-3-one + NADP+ | cytosol | - | DET2 or DET2 or DET2 | -
RXN_11529: RXN-11529 | H+ + oxygen + NADPH + (22α)-hydroxy-campesterol → H2O + (22R,23R)-22,23-dihydroxycampesterol + NADP+ | cytosol | - | CYP90D1 or ROT3 | -
RXN_11533: RXN-11533 | (22R,23R)-22,23-dihydroxycampesterol → 2 H+ + (22R,23R)-22,23-dihydroxy-campest-4-en-3-one | cytosol | - | - | -
RXN_773: RXN-773 | H+ + oxygen + NADPH + campestanol → 6-deoxocathasterone + H2O + NADP+ | cytosol | - | CYP724A1 or DWF4 or CYP724A1 or DWF4 | -